De Novo Triacylglycerol Biosynthesis TG(18:0/20:3(8Z,11Z,14Z)/24:1(15Z)) (SMP0066018, PW067028)

Organism: Mus musculus
Category: Metabolic

Description
A triglyceride (TG, triacylglycerol, TAG, or triacylglyceride) is an ester derived from glycerol and three fatty acids. Triglycerides are the main constituents of body fat in humans and other animals, as well as vegetable fat. They are also present in the blood to enable the bidirectional transference of adipose fat and blood glucose from the liver, and are a major component of human skin oils (Wikipedia). De novo biosynthesis of triglycerides is also known as the phosphatidic acid pathway, and it is mainly associated with the liver and adipose tissue. All membrane-localized enzymes are coloured dark green in the image. First, dihydroxyacetone phosphate (or glycerone phosphate) from glycolysis is used by the cytosolic enzyme glycerol-3-phosphate dehydrogenase [NAD(+)] to synthesize sn-glycerol 3-phosphate. Second, the mitochondrial outer membrane enzyme glycerol-3-phosphate acyltransferase esterifies an acyl-group to the sn-1 position of sn-glycerol 3-phosphate to form 1-acyl-sn-glycerol 3-phosphate (lysophosphatidic acid or LPA). The next three steps are localized to the endoplasmic reticulum membrane. The enzyme 1-acyl-sn-glycerol-3-phosphate acyltransferase converts LPA into phosphatidic acid (1,2-diacyl-sn-glycerol 3-phosphate) by esterifying an acyl-group to the sn-2 position of the glycerol backbone. Next, magnesium-dependent phosphatidate phosphatase catalyzes the conversion of phosphatidic acid into diacylglycerol. Last, the enzyme diacylglycerol O-acyltransferase synthesizes triacylglycerol from diacylglycerol and a fatty acyl-CoA.

Reactions and transport
1. NADH + Dihydroxyacetone phosphate + Hydrogen Ion => NAD + Glycerol 3-phosphate; catalyst: Glycerol-3-phosphate dehydrogenase [NAD(+)], cytoplasmic (Gpd1)
2. Stearoyl-CoA + Glycerol 3-phosphate => Coenzyme A + LPA(18:0/0:0); catalyst: Glycerol-3-phosphate acyltransferase 1, mitochondrial (Gpam)
3. Transport: LPA(18:0/0:0) [Mitochondrial Outer Membrane] => LPA(18:0/0:0) [Endoplasmic Reticulum Membrane]
4. LPA(18:0/0:0) + Dihomo-gamma-Linolenoyl-CoA => Coenzyme A + PA(18:0/20:3(8Z,11Z,14Z)); catalyst: 1-acyl-sn-glycerol-3-phosphate acyltransferase beta (Agpat2)
5. Water + PA(18:0/20:3(8Z,11Z,14Z)) => DG(18:0/20:3(8Z,11Z,14Z)/0:0) + Phosphate; catalyst: Phosphatidate phosphatase LPIN1 (Lpin1)
6. Nervonoyl-CoA + DG(18:0/20:3(8Z,11Z,14Z)/0:0) => Coenzyme A + TG(18:0/20:3(8Z,11Z,14Z)/24:1(15Z)); catalyst: Diacylglycerol O-acyltransferase 1 (Dgat1)

Linked pathways
Glycolysis via Dihydroxyacetone phosphate

Proteins
Diacylglycerol O-acyltransferase 1 (Dgat1, Q9Z2A7); Glycerol-3-phosphate acyltransferase 1, mitochondrial (Gpam, Q61586); Phosphatidate phosphatase LPIN1 (Lpin1, Q91ZP3); 1-acyl-sn-glycerol-3-phosphate acyltransferase beta (Agpat2, Q8K3K7); Glycerol-3-phosphate dehydrogenase [NAD(+)], cytoplasmic (Gpd1, P13707)

Metabolites
Coenzyme A; DG(18:0/20:3(8Z,11Z,14Z)/0:0); Dihomo-gamma-Linolenoyl-CoA; Dihydroxyacetone phosphate; Glycerol 3-phosphate; Hydrogen Ion; LPA(18:0/0:0); NAD; NADH; Nervonoyl-CoA; PA(18:0/20:3(8Z,11Z,14Z)); Phosphate; Stearoyl-CoA; TG(18:0/20:3(8Z,11Z,14Z)/24:1(15Z)); Water